Alternate Carbon Metabolism in an organism or community that the file does not name
Subsystem of SRR9275264.asm1 (Gibbons-Lab/2021_microbiome_course_data), a genome-scale metabolic model of an organism or community that the file does not name. It holds 102 reactions and 74 genes.
The model file names no subsystems; reactions are grouped by the subsystem or pathway that their identifiers have in BiGG, VMH, KEGG or MetaCyc, so a group may be only a fragment of its pathway.

- (S)-Propane-1,2-diol [extracellular space] ⇌ (S)-Propane-1,2-diol [cytosol]. S-Propane-1,2-diol facilitated transport, encoded by k141_34_88.
- H+ + L-Lactaldehyde + NADH ⇌ (S)-Propane-1,2-diol + NAD+ in the cytosol. Lacaldehyde reductase (S-propane-1,2-diol forming) (EC 1.1.1.77), encoded by k141_29_194 or k141_37_165 or k141_8_26.
- 2-Dehydro-D-gluconate + H+ + NADH → D-Gluconate + NAD+ in the cytosol. 2-dehydro-D-gluconate reductase (NADH), encoded by k141_18_92.
- D-Gluconate + NAD+ ⇌ 5-Dehydro-D-gluconate + H+ + NADH in the cytosol. 5-keto-D-gluconate 5-reductase, encoded by k141_29_56.
- 5-Dehydro-D-gluconate + H+ + NADPH → D-Gluconate + NADP+ in the cytosol. 5-dehydro-D-gluconate reductase (EC 1.1.1.69), encoded by k141_29_56.
- ATP + D-Gluconate → 6-Phospho-D-gluconate + ADP + H+ in the cytosol. Gluconokinase (EC 2.7.1.12), encoded by k141_14_73 or k141_17_26.
- 6-Phospho-D-gluconate + H2O → D-Gluconate + Phosphate in the cytosol. Phosphogluconate phosphatase, encoded by k141_32_34.
- 5-Dehydro-D-gluconate + H+ + NADH ⇌ L-Idonate + NAD+ in the cytosol. L-idonate 5-dehydrogenase (EC 1.1.1.264, 1.1.1.366), no gene assigned.
- 2-Dehydro-D-gluconate + H+ + NADPH → D-Gluconate + NADP+ in the cytosol. 2-dehydro-D-gluconate reductase (NADPH) (EC 1.1.1.215), encoded by k141_18_92.
- N-Acetylneuraminate → N-Acetyl-D-mannosamine + Pyruvate in the cytosol. N-Acetylneuraminate lyase (EC 4.1.3.3), encoded by k141_20_21.
- N-Acetyl-D-mannosamine + ATP → N-Acetyl-D-mannosamine 6-phosphate + ADP + H+ in the cytosol. N-acetyl-D-mannosamine kinase (EC 2.7.1.60), encoded by k141_8_42 or k141_8_63.
- N-Acetyl-D-mannosamine 6-phosphate ⇌ N-Acetyl-D-glucosamine 6-phosphate in the cytosol. N-acetylmannosamine 6-phosphate epimerase (EC 5.1.3.9), no gene assigned.
- N-Acetyl-D-glucosamine 6-phosphate + H2O → Acetate + D-Glucosamine 6-phosphate in the cytosol. N-acetylglucosamine-6-phosphate deacetylase (EC 3.5.1.25), encoded by k141_51_105.
- D-Glucosamine 6-phosphate + H2O → D-Fructose 6-phosphate + Ammonium in the cytosol. Glucosamine-6-phosphate deaminase (EC 3.5.99.6), encoded by k141_51_106.
- D-Fructose 6-phosphate + H2O → D-Fructose + Phosphate in the cytosol. D-fructose 6-phosphate phosphatase, encoded by k141_37_82 or k141_3_21.
- ATP + D-Fructose → ADP + D-Fructose 6-phosphate + H+ in the cytosol. Hexokinase (D-fructose:ATP) (EC 2.7.1.1, 2.7.1.4), encoded by k141_51_10 or k141_51_108 or k141_51_110 or k141_8_44.
- D-Mannitol 1-phosphate + NAD+ ⇌ D-Fructose 6-phosphate + H+ + NADH in the cytosol. Mannitol-1-phosphate 5-dehydrogenase (EC 1.1.1.17), no gene assigned.
- D-Mannose 6-phosphate ⇌ D-Fructose 6-phosphate in the cytosol. Mannose-6-phosphate isomerase (EC 5.3.1.8), encoded by k141_34_68 or k141_3_19.
- NAD+ + D-Sorbitol 6-phosphate ⇌ D-Fructose 6-phosphate + H+ + NADH in the cytosol. Sorbitol-6-phosphate dehydrogenase (EC 1.1.1.140), no gene assigned.
- D-Glucose ⇌ D-Fructose in the cytosol. Xylose isomerase (EC 5.3.1.5), encoded by k141_8_57.
- Adenosine + H2O → Adenine + D-Ribose in the cytosol. Adenosine hydrolase (EC 3.2.2.1, 3.2.2.7, 3.2.2.8), encoded by k141_18_27 or k141_34_260 or k141_7_40.
- ATP + D-Ribose → ADP + H+ + Alpha-D-Ribose 5-phosphate in the cytosol. Ribokinase (EC 2.7.1.15), encoded by k141_51_10 or k141_7_42.
- Alpha-D-Ribose 1-phosphate ⇌ Alpha-D-Ribose 5-phosphate in the cytosol. Phosphopentomutase (EC 5.4.2.2, 5.4.2.7), encoded by k141_13_18 or k141_20_15.
- H2O + Alpha-D-Ribose 5-phosphate → Phosphate + D-Ribose in the cytosol. Ribose 5-phosphate phosphatase, encoded by k141_37_82 or k141_3_21.
- Methanol + NAD+ ⇌ Formaldehyde + H+ + NADH in the cytosol. Alcohol dehydrogenase (methanol) (EC 1.1.1.244), encoded by k141_29_194 or k141_8_26.
- Butanol + NAD+ ⇌ Butanal + H+ + NADH in the cytosol. Alcohol dehydrogenase (butanol) (EC 1.1.1.-), encoded by k141_33_24 or k141_8_26.
- Butanal + H2O + NAD+ → Butyrate (n-C4:0) + 2 H+ + NADH in the cytosol. Aldehyde dehydrogenase (butanal, NAD), encoded by k141_37_165.
- H2O + NAD+ + Phenylacetaldehyde ⇌ 2 H+ + NADH + Phenylacetic acid in the cytosol. Aldehyde dehydrogenase (phenylacetaldehyde, NAD) (EC 1.2.1.39, 1.2.1.5), encoded by k141_37_165.
- Acetaldehyde + H2O + NAD+ → Acetate + 2 H+ + NADH in the cytosol. Aldehyde dehydrogenase (acetaldehyde, NAD) (EC 1.2.1.3, 1.2.1.5), encoded by k141_37_165.
- Acetaldehyde + H2O + NADP+ → Acetate + 2 H+ + NADPH in the cytosol. Aldehyde dehydrogenase (acetaldehyde, NADP) (EC 1.2.1.-, 1.2.1.4, 1.2.1.5), encoded by k141_37_165.
- L-Arabinose ⇌ L-Ribulose in the cytosol. L-arabinose isomerase (EC 5.3.1.4, 5.3.1.5), encoded by k141_17_24.
- ATP + L-Ribulose → ADP + H+ + L-Ribulose 5-phosphate in the cytosol. L-ribulokinase (L-ribulose) (EC 2.7.1.16), encoded by k141_17_26 or k141_51_159.
- L-Ribulose 5-phosphate ⇌ D-Xylulose 5-phosphate in the cytosol. L-ribulose-phosphate 4-epimerase (EC 5.1.3.4), encoded by k141_17_25 or k141_29_119.
- 6-Phospho-beta-D-glucosyl-(1,4)-D-glucose + H2O → D-Glucose 6-phosphate + D-Glucose in the cytosol. 6-phospho-beta-glucosidase, no gene assigned.
- D-Glucose 1-phosphate ⇌ D-Glucose 6-phosphate in the cytosol. Phosphoglucomutase (EC 5.4.2.2, 5.4.2.5, 5.4.2.8), encoded by k141_13_18 or k141_20_15 or k141_32_34.
- Cyclic diguanosine monophosphate + H2O → 5-Phosphoguanylyl(3->5)guanosine + H+ in the cytosol. 3,5-cyclic-nucleotide phosphodiesterase, encoded by k141_22_37.
- Cytidine + H2O → Cytosine + D-Ribose in the cytosol. Cytidine hydrolase (EC 3.2.2.3, 3.2.2.8), encoded by k141_7_40.
- 2,5-diketo-D-gluconate + H+ + NADPH → 2-Dehydro-L-gulonate + NADP+ in the cytosol. 2,5-diketo-D-gluconate reductase, encoded by k141_17_8 or k141_51_160 or k141_8_52.
- 2-Dehydro-L-gulonate + H+ + NADH → L-Idonate + NAD+ in the cytosol. 2-dehydro-L-gulonate reductase (NADH), encoded by k141_18_92.
- 2-Dehydro-L-gulonate + H+ + NADPH → L-Idonate + NADP+ in the cytosol. 2-dehydro-L-gulonate reductase (NADPH), encoded by k141_18_92.
- 2,5-diketo-D-gluconate + H+ + NADH → 5-Dehydro-D-gluconate + NAD+ in the cytosol. 2,5-diketo-D-gluconate reductase (NADH), encoded by k141_18_92.
- 2,5-diketo-D-gluconate + H+ + NADPH → 5-Dehydro-D-gluconate + NADP+ in the cytosol. 2,5-diketo-D-gluconate reductase (NADPH) (EC 1.1.1.215), encoded by k141_18_92.
- ATP + Deoxyribose → 2-Deoxy-D-ribose 5-phosphate + ADP + H+ in the cytosol. Deoxyribokinase (EC 2.7.1.15), encoded by k141_51_10 or k141_7_42.
- 2-Deoxy-D-ribose 1-phosphate ⇌ 2-Deoxy-D-ribose 5-phosphate in the cytosol. Phosphopentomutase 2 (deoxyribose) (EC 5.4.2.7), no gene assigned.
- D-Fructose 1-phosphate + H2O → D-Fructose + Phosphate in the cytosol. D-fructose 1-phosphate phosphatase, encoded by k141_37_82 or k141_3_21.
- L-Fuculose 1-phosphate ⇌ Dihydroxyacetone phosphate + L-Lactaldehyde in the cytosol. L-fuculose 1-phosphate aldolase (EC 4.1.2.17), encoded by k141_17_25.
- Dihydroxyacetone phosphate + H2O → Dihydroxyacetone + Phosphate in the cytosol. Alkaline phosphatase (EC 3.1.3.1, 3.1.3.2), encoded by k141_22_12 or k141_32_25.
- Dihydroxyacetone + Phosphoenolpyruvate → Dihydroxyacetone phosphate + Pyruvate in the cytosol. Dihydroxyacetone phosphotransferase (EC 2.7.1.121), encoded by k141_34_87 or (k141_34_86 and k141_34_87).
- Glycerol 3-phosphate + NADP+ ⇌ Dihydroxyacetone phosphate + H+ + NADPH in the cytosol. Glycerol-3-phosphate dehydrogenase (NADP) (EC 1.1.1.94), encoded by k141_34_216.
- H2O + L-Lactaldehyde + NAD+ → 2 H+ + L-Lactate + NADH in the cytosol. Lactaldehyde dehydrogenase (EC 1.2.1.22), encoded by k141_37_165.
- H+ + L-Lactaldehyde + NADPH → (S)-Propane-1,2-diol + NADP+ in the cytosol. Lacaldehyde reductase (S-propane-1,2-diol forming), encoded by k141_29_194.
- H2O + Sucrose 6-phosphate → D-Fructose + D-Glucose 6-phosphate in the cytosol. Beta-fructofuranosidase (EC 3.2.1.26), encoded by k141_18_24.
- Glycerol 2-phosphate + H2O → Glycerol + Phosphate in the periplasm. Glycerol 2-phosphate phosphatase (periplasmic) (EC 3.1.3.19), encoded by k141_32_25.
- H2O + Melibiose → D-Galactose + D-Glucose in the cytosol. A-galactosidase (melibiose) (EC 3.2.1.22), encoded by k141_18_71 or k141_2_9.
- ATP + D-Galactose ⇌ ADP + Alpha-D-Galactose 1-phosphate + H+ in the cytosol. Galactokinase (EC 2.7.1.6), encoded by k141_20_41.
- Alpha-D-Galactose 1-phosphate + UDPglucose ⇌ D-Glucose 1-phosphate + UDPgalactose in the cytosol. UDPglucose--hexose-1-phosphate uridylyltransferase (EC 2.7.7.12), encoded by k141_20_42.
- Maltopentaose + Phosphate ⇌ D-Glucose 1-phosphate + Maltotetraose in the cytosol. Maltodextrin phosphorylase (maltopentaose) (EC 2.4.1.1), encoded by k141_14_44.
- Maltohexaose + Phosphate ⇌ D-Glucose 1-phosphate + Maltopentaose in the cytosol. Maltodextrin phosphorylase (maltohexaose) (EC 2.4.1.1), encoded by k141_14_44.
- Maltoheptaose + Phosphate ⇌ D-Glucose 1-phosphate + Maltohexaose in the cytosol. Maltodextrin phosphorylase (maltoheptaose) (EC 2.4.1.1), encoded by k141_14_44.
- Maltose + Maltohexaose → D-Glucose + Maltoheptaose in the cytosol. Amylomaltase (maltohexaose) (EC 2.4.1.25), encoded by k141_32_23 or k141_33_29.
- H2O + Maltoheptaose → D-Glucose + Maltohexaose in the cytosol. Maltodextrin glucosidase (maltoheptaose) (EC 3.2.1.20), encoded by k141_18_71 or k141_2_3 or k141_40_24.
- H2O + Maltohexaose → D-Glucose + Maltopentaose in the cytosol. Maltodextrin glucosidase (maltohexaose) (EC 3.2.1.20), encoded by k141_18_71 or k141_2_3 or k141_40_24.
- Maltose + Maltopentaose → D-Glucose + Maltohexaose in the cytosol. Amylomaltase (maltopentaose) (EC 2.4.1.25), encoded by k141_32_23 or k141_33_29.
- H2O + Maltopentaose → D-Glucose + Maltotetraose in the cytosol. Maltodextrin glucosidase (maltopentaose) (EC 3.2.1.20, 3.2.1.74), encoded by k141_18_71 or k141_2_3 or k141_40_24.
- Maltose + Maltotetraose → D-Glucose + Maltopentaose in the cytosol. Amylomaltase (maltotetraose) (EC 2.4.1.25), encoded by k141_32_23 or k141_33_29.
- H2O + Maltotetraose → D-Glucose + Maltotriose in the cytosol. Maltodextrin glucosidase (maltotetraose), encoded by k141_18_71 or k141_2_3 or k141_40_24.
- Maltose + Maltotriose → D-Glucose + Maltotetraose in the cytosol. Amylomaltase (maltotriose) (EC 2.4.1.25), encoded by k141_32_23 or k141_33_29.
- H2O + Maltotriose → D-Glucose + Maltose in the cytosol. Maltodextrin glucosidase (maltotriose) (EC 3.2.1.20), encoded by k141_18_71 or k141_2_3 or k141_40_24.
- Trehalose ⇌ Maltose in the cytosol. Maltose trehalose isomerase (EC 5.4.99.16), encoded by k141_2_3.
- UDPglucose ⇌ UDPgalactose in the cytosol. UDPglucose 4-epimerase (EC 5.1.3.2), encoded by k141_13_5 or k141_8_24.
- Glyceraldehyde 3-phosphate + H2O → D-Glyceraldehyde + Phosphate in the cytosol. Glyceraldehyde-3-phosphate phosphatase, encoded by k141_37_82.
- D-Glyceraldehyde + H+ + NADH ⇌ Glycerol + NAD+ in the cytosol. Alcohol dehydrogenase (glycerol) (EC 1.1.1.21, 1.1.1.72), encoded by k141_29_194 or k141_33_24 or k141_37_130 or k141_8_26.
- ATP + Glycerol → ADP + Glycerol 3-phosphate + H+ in the cytosol. Glycerol kinase (EC 2.7.1.30), encoded by k141_51_159.
- Gamma-glutamyl-gamma aminobutyric acid + H2O → 4-Aminobutanoate + L-Glutamate in the cytosol. Gamma-glutamyl-gamma-aminobutyric acid hydrolase (EC 3.5.1.94), encoded by k141_17_23.
- ATP + L-Glutamate + Putrescine → ADP + Gamma-glutamyl-putrescine + H+ + Phosphate in the cytosol. Gamma glutamyl putrescine synthase (EC 6.3.1.11), encoded by k141_51_150.
- Gamma-glutamyl-putrescine + H2O + O2 → Gamma-glutamyl-gamma-butyraldehyde + Hydrogen peroxide + Ammonium in the cytosol. Gamma glutamyl putrescine oxidase, no gene assigned.
- Galactitol 1-phosphate + NAD+ ⇌ H+ + NADH + D-Tagatose 6-phosphate in the cytosol. Galactitol-1-phosphate dehydrogenase (EC 1.1.1.251), encoded by k141_37_130.
- Glycolate + Menaquinone 8 → Glyoxylate + Menaquinol 8 in the cytosol. Glycolate oxidase, no gene assigned.
- (3S)-3-Hydroxyadipyl-CoA + NAD+ ⇌ H+ + NADH + 3-Oxoadipyl-CoA in the cytosol. 3-hydroxyadipyl-CoA dehydrogenase (NAD+) (EC 1.1.1.157, 1.1.1.35), encoded by k141_18_70.
- H+ + Hydroxypyruvate + NADH → (R)-Glycerate + NAD+ in the cytosol. Hydroxypyruvate reductase (NADH) (EC 1.1.1.26, 1.1.1.29, 1.1.1.81), encoded by k141_18_92 or k141_51_139 or k141_51_144.
- H+ + Hydroxypyruvate + NADPH → (R)-Glycerate + NADP+ in the cytosol. Hydroxypyruvate reductase (NADPH) (EC 1.1.1.79, 1.1.1.81), encoded by k141_18_92 or k141_51_139.
- Myo-Inositol + O2 ⇌ D-Glucuronate + H2O + H+ in the cytosol. Myo-Inositol:oxygen oxidoreductase (EC 1.13.99.1), no gene assigned.
- H2O + Lactose → D-Galactose + D-Glucose in the cytosol. B-galactosidase (EC 3.2.1.108, 3.2.1.23), encoded by k141_37_19 or k141_37_211 or k141_7_34.
- H2O + Lactose → D-Galactose + D-Glucose in the periplasm. B-galactosidase (EC 3.2.1.108, 3.2.1.23), encoded by k141_7_23.
- D-Malate + NAD+ → CO2 + NADH + Pyruvate in the cytosol. Malate decarboxylating oxidoreductase (decarboxylating) (EC 1.1.1.83), encoded by k141_20_49.
- 2-Methylcitrate → Cis-2-Methylaconitate + H2O in the cytosol. 2-methylcitrate dehydratase (EC 4.2.1.79), no gene assigned.
- Cis-2-Methylaconitate + H2O ⇌ Methylisocitrate in the cytosol. 2-methylisocitrate dehydratase (EC 4.2.1.99), encoded by k141_51_46.
- H+ + (S)-Methylmalonyl-CoA → CO2 + Propanoyl-CoA in the cytosol. Methylmalonyl-CoA decarboxylase (EC 4.1.1.41, 4.1.1.9), encoded by k141_36_7.
- Phosphate + Propanoyl-CoA → CoA + Propanoyl phosphate in the cytosol. Phosphate acetyltransferase (EC 2.3.1.222, 2.3.1.8), encoded by k141_37_13.
- ADP + Propanoyl phosphate ⇌ ATP + Propionate (n-C3:0) in the cytosol. Propionate kinase (EC 2.7.2.15), encoded by k141_37_14.
- 2-Oxobutanoate + CoA → Formate + Propanoyl-CoA in the cytosol. 2-Oxobutanoate formate lyase (EC 2.3.1.54), encoded by k141_46_13 or (k141_46_13 and k141_46_14).
- D-Mannose 1-phosphate ⇌ D-Mannose 6-phosphate in the cytosol. Phosphomannomutase (EC 5.4.2.8), encoded by k141_13_18 or k141_20_15 or k141_40_69.
- H2O + D-Mannose 6-phosphate → D-Mannose + Phosphate in the cytosol. Mannose 6-phosphate phosphatase, encoded by k141_37_82 or k141_3_21.
- ATP + D-Mannose → ADP + H+ + D-Mannose 6-phosphate in the cytosol. Hexokinase (D-mannose:ATP) (EC 2.7.1.1, 2.7.1.7), encoded by k141_51_108 or k141_8_42.
- H+ + D-Lactaldehyde + NADPH → (R)-Propane-1,2-diol + NADP+ in the cytosol. Propane-1,2-diol:NADP+ 1-oxidoreductase (EC 1.1.1), encoded by k141_29_194 or k141_51_160.
- H2O + Alpha-D-Ribose 5-phosphate → Phosphate + D-Ribose in the periplasm. Ribose 5-phosphate phosphatase, encoded by k141_32_25.
- H2O + D-Ribulose 5-phosphate → Phosphate + D-Ribulose in the cytosol. Ribulose-5-Phosphate Phosphatase, encoded by k141_37_82.
- H2O + Sucrose → D-Fructose + D-Glucose in the cytosol. Sucrose hydrolyzing enzyme (EC 2.4.1.10, 2.4.1.4, 2.4.1.9, 3.2.1.10, 3.2.1.20, 3.2.1.26, 3.2.1.48), encoded by k141_18_24 or k141_2_3.
- H2O + Alpha,alpha'-Trehalose 6-phosphate → D-Glucose 6-phosphate + D-Glucose in the cytosol. Trehalose-6-phosphate hydrolase (EC 3.2.1.122, 3.2.1.93), encoded by k141_2_3.
- H2O + Uridine → D-Ribose + Uracil in the cytosol. Uridine hydrolase (EC 3.2.2.3), encoded by k141_7_40.
- D-Xylose ⇌ D-Xylulose in the cytosol. Xylose isomerase (EC 5.3.1.5), encoded by k141_8_57.
- ATP + D-Xylulose → ADP + H+ + D-Xylulose 5-phosphate in the cytosol. Xylulokinase (EC 2.7.1.17), encoded by k141_17_26 or k141_51_159 or k141_8_62.